SRR9206484.asm1 (Gibbons-Lab/2021_microbiome_course_data): ATP-driven transport
Organism: an organism or community that the file does not name
10 reactions and 8 genes.
The model file names no subsystems; reactions are grouped by the subsystem or pathway that their identifiers have in BiGG, VMH, KEGG or MetaCyc, so a group may be only a fragment of its pathway.

- L-Arginine [extracellular space] + ATP [cytosol] + H2O [cytosol] => ADP [cytosol] + L-Arginine [cytosol] + H+ [cytosol] + Phosphate [cytosol]. L-arginine transport via ABC system (EC 3.6.3.21), encoded by k141_44_37 or k141_46_5 or k141_59_71 or k141_62_18 or k141_82_9. Rhea 29879, 29880; MetaNetX MNXR95952.
- L-Asparagine [extracellular space] + ATP [cytosol] + H2O [cytosol] => ADP [cytosol] + L-Asparagine [cytosol] + H+ [cytosol] + Phosphate [cytosol]. L-asparagine transport via ABC system, encoded by k141_44_37 or k141_46_5 or k141_82_9. MetaNetX MNXR96065.
- ATP [cytosol] + Glycine [extracellular space] + H2O [cytosol] => ADP [cytosol] + Glycine [cytosol] + H+ [cytosol] + Phosphate [cytosol]. Glycine transport via ABC system, encoded by k141_44_37 or k141_46_5 or k141_82_9. MetaNetX MNXR100367.
- ATP [cytosol] + H2O [cytosol] + L-Lysine [extracellular space] => ADP [cytosol] + H+ [cytosol] + L-Lysine [cytosol] + Phosphate [cytosol]. L-lysine transport via ABC system (EC 3.6.3.21), encoded by k141_44_37 or k141_46_5 or k141_82_9. Rhea 29887, 29888; MetaNetX MNXR101265.
- ATP [cytosol] + H2O [cytosol] + Sodium [extracellular space] => ADP [cytosol] + H+ [cytosol] + Sodium [cytosol] + Phosphate [cytosol]. NAabc, encoded by k141_150_20 or k141_19_46.
- ATP [cytosol] + H2O [cytosol] + L-Phenylalanine [extracellular space] => ADP [cytosol] + H+ [cytosol] + L-Phenylalanine [cytosol] + Phosphate [cytosol]. PHEabc, encoded by k141_44_37 or k141_46_5 or k141_82_9.
- ATP [cytosol] + H2O [cytosol] + L-Serine [extracellular space] => ADP [cytosol] + H+ [cytosol] + Phosphate [cytosol] + L-Serine [cytosol]. L-serine transport via ABC system, encoded by k141_44_37 or k141_46_5 or k141_82_9. MetaNetX MNXR104351.
- ATP [cytosol] + H2O [cytosol] + L-Threonine [extracellular space] => ADP [cytosol] + H+ [cytosol] + Phosphate [cytosol] + L-Threonine [cytosol]. L-threonine transport via ABC system, encoded by k141_44_37 or k141_46_5 or k141_82_9 or k141_95_1. MetaNetX MNXR104849.
- ATP [cytosol] + H2O [cytosol] + L-Tryptophan [extracellular space] => ADP [cytosol] + H+ [cytosol] + Phosphate [cytosol] + L-Tryptophan [cytosol]. TRPabc, encoded by k141_44_37 or k141_46_5 or k141_82_9.
- ATP [cytosol] + H2O [cytosol] + L-Tyrosine [extracellular space] => ADP [cytosol] + H+ [cytosol] + Phosphate [cytosol] + L-Tyrosine [cytosol]. TYRabc, encoded by k141_44_37 or k141_46_5 or k141_82_9.

Genes: k141_44_37, k141_46_5, k141_59_71, k141_62_18, k141_82_9, k141_150_20, k141_19_46, k141_95_1